AGORA2 Escherichia coli PA35: Biotin metabolism
Organism: Escherichia coli PA35
17 reactions and 9 genes.

- L-alanine + H+ + Pimeloyl-CoA <=> 8-Amino-7-oxononanoate + CO2 + CoA in the cytosol. 8-amino-7-oxononanoate synthase (EC 2.3.1.47), no gene assigned.
- 8-Amino-7-oxononanoate + S-Adenosyl-L-methionine <=> S-Adenosyl-4-methylthio-2-oxobutanoate + 7,8-Diaminononanoate in the cytosol. adenosylmethionine-8-amino-7-oxononanoate transaminase (EC 2.6.1.62), encoded by 1051352.3.1317.peg.
- ATP + CO2 + 7,8-Diaminononanoate => ADP + Dethiobiotin + 3 H+ + phosphate in the cytosol. dethiobiotin synthase (EC 6.3.3.3), encoded by 1051352.3.1321.peg or 1051352.3.2445.peg.
- S-Adenosyl-L-methionine + Dethiobiotin + Sulfur => Biotin + 5-Deoxyadenosine + H+ + L-methionine in the cytosol. Biotin synthase (EC 2.8.1.6), encoded by 1051352.3.1318.peg.
- d-biotin d-sulfoxide + H+ + NADH => Biotin + H2O + NAD+ in the cytosol. Biotin sulfoxide reductase (EC 1.-.-.-), encoded by BC24_RS03620.
- d-biotin d-sulfoxide + H+ + NADPH => Biotin + H2O + NADP+ in the cytosol. Biotin sulfoxide reductase (EC 1.-.-.-), encoded by BC24_RS03620.
- Holocarboxylase (biotin covalent bound to Lys residue of apoC) + ATP + Bicarbonate => ADP + Carboxybiotin-carboxyl-carrier protein + H+ + phosphate in the cytosol. biotin-carboxyl-carrier-protein:carbon-dioxide ligase (ADP-forming), encoded by BC24_RS04960 and BC24_RS02495 and unknown gene and BC24_RS04965.
- S-Adenosyl-L-methionine + Malonyl-CoA => S-Adenosyl-L-homocysteine + Malonyl-CoA methyl ester in the cytosol. Malonyl-CoA methyltransferase BioC (EC 2.1.1.197), no gene assigned.
- H+ + Malonyl-[acyl-carrier protein] + Malonyl-CoA methyl ester => 3-ketoglutaryl-ACP methyl ester + CO2 + CoA in the cytosol. Malonyl-CoA condensation catalyzed by FabH, no gene assigned.
- 3-ketoglutaryl-ACP methyl ester + H+ + NADPH => 3-hydroxyglutaryl-ACP methyl ester + NADP+ in the cytosol. 3-ketoacyl-ACP-reductase (FabG), no gene assigned.
- 3-hydroxyglutaryl-ACP methyl ester => Enoylglutaryl-ACP methyl ester + H2O in the cytosol. 3-hydroxyacyl-ACP-dehydratase (FabZ), no gene assigned.
- Enoylglutaryl-ACP methyl ester + H+ + NADPH => Glutaryl-ACP methyl ester + NADP+ in the cytosol. Enoyl-ACP-reductase (FabI), no gene assigned.
- Glutaryl-ACP methyl ester + H+ + Malonyl-[acyl-carrier protein] => 3-ketopimeloyl-ACP methyl ester + acyl carrier protein + CO2 in the cytosol. Glutaryl-ACP condensation catalyzed by FabB or FabF, no gene assigned.
- 3-ketopimeloyl-ACP methyl ester + H+ + NADPH => 3-hydroxypimeloyl-ACP methyl ester + NADP+ in the cytosol. 3-ketoacyl-ACP-reductase (FabG), no gene assigned.
- 3-hydroxypimeloyl-ACP methyl ester => Enoylpimeloyl-ACP methyl ester + H2O in the cytosol. 3-hydroxyacyl-ACP-dehydratase (FabZ), no gene assigned.
- Enoylpimeloyl-ACP methyl ester + H+ + NADPH => NADP+ + Pimeloyl-ACP methyl ester in the cytosol. Enoyl-ACP-reductase (FabI), no gene assigned.
- H2O + Pimeloyl-ACP methyl ester => H+ + methanol + Pimeloyl-ACP in the cytosol. Cleavage of ester from pimeloyl-ACP methyl ester (BioH) (EC 3.1.1.85), encoded by 1051352.3.4416_4.peg.

Genes: 1051352.3.1317.peg, BC24_RS03620, BC24_RS04960, BC24_RS02495, BC24_RS04965, 1051352.3.1318.peg, 1051352.3.1321.peg, 1051352.3.2445.peg, 1051352.3.4416_4.peg